A KEGG organism pathway
Organism: Klebsiella pneumoniae subsp. pneumoniae KPNIH29 (Prokaryotes > Bacteria > Enterobacteria > Klebsiella)
Genes are placed on KEGG's reference pathway by orthology. The organism may not use every step.
Only part of this genome's gene assignments is listed here.

## Genes
- KPNIH29_00360: 6-phosphofructokinase [K00850; EC 2.7.1.11]
- KPNIH29_19500: polyphosphate kinase [K00937; EC 2.7.4.1]
- KPNIH29_23395: polynucleotide phosphorylase\/polyadenylase [K00962; EC 2.7.7.8]
- pcnB (KPNIH29_04565): poly(A) polymerase I [K00970; EC 2.7.7.19]
- eno (KPNIH29_21090): enolase [K01689; EC 4.2.1.11]
- rho (KPNIH29_00670): transcription termination factor Rho [K03628]
- KPNIH29_00855: ATP-dependent DNA helicase RecQ [K03654; EC 5.6.2.4]
- hfq (KPNIH29_02240): host factor-I protein [K03666]
- KPNIH29_00660: ATP-dependent RNA helicase RhlB [K03732; EC 5.6.2.7]
- dnaK (KPNIH29_03920): molecular chaperone DnaK [K04043]
- groEL (KPNIH29_02030): molecular chaperone GroEL [K04077; EC 5.6.1.7]
- KPNIH29_23385: DEAD\/DEAH box helicase [K05592; EC 5.6.2.7]
- rne (KPNIH29_09795): ribonuclease E [K08300; EC 3.1.26.12]
- KPNIH29_08525: ATP-dependent RNA helicase RhlE [K11927; EC 5.6.2.7]
- KPNIH29_02285: exoribonuclease R [K12573; EC 3.1.13.1]
- KPNIH29_14205: polyphosphate kinase [K22468; EC 2.7.4.34]

The pathway described above: RNA degradation - Klebsiella pneumoniae subsp. pneumoniae KPNIH29
KEGG pathway kpv03018
Class: Genetic Information Processing > Folding, sorting and degradation

The correct processing, quality control and turnover of cellular RNA molecules are critical to many aspects in the expression of genetic information. In eukaryotes, two major pathways of mRNA decay exist and both pathways are initiated by poly(A) shortening of the mRNA. In the 5' to 3' pathway, this is followed by decapping which then permits the 5' to 3' exonucleolytic degradation of transcripts. In the 3' to 5' pathway, the exosome, a large multisubunit complex, plays a key role. The exosome exists in archaeal cells, too. In bacteria, endoribonuclease E, a key enzyme involved in RNA decay and processing, organizes a protein complex called degradosome. RNase E or R interacts with the phosphate-dependent exoribonuclease polynucleotide phosphorylase, DEAD-box helicases, and additional factors in the RNA-degrading complex.
